One subsystem of 16bestgem Phaeodactylum tricornutum, a genome-scale metabolic model of Phaeodactylum tricornutum: 5 reactions and 20 genes.

1. sn-Glycerol-3-phosphate:NAD+ 2-oxidoreductase
   glycerone phosphate + NADH + H+ => NAD+ + sn-glycerol 3-phosphate  (cytosol)
   Genes: (PHATRDRAFT_8975) or (PHATR_36821) or (PHATRDRAFT_43033) or (PHATRDRAFT_bd1880) or (PHATRDRAFT_bd1880 and PHATRDRAFT_8975)

2. glycerol-3-phosphate o-acyltransferase
   oleoyl-CoA + sn-glycerol 3-phosphate => 1-oleoyl-sn-glycerol 3-phosphate + coenzyme A  (cytosol)
   Genes: (PHATRDRAFT_54709) or (PHATRDRAFT_50031) or (PHATRDRAFT_54310) or (PHATRDRAFT_7966)

3. 1-acyl-sn-glycerol-3-phosphate acyltransferase
   oleoyl-CoA + 1-oleoyl-sn-glycerol 3-phosphate => bisoleoyl phosphatidate + coenzyme A  (cytosol)
   Genes: (PHATRDRAFT_45518) or (PHATRDRAFT_54974) or (PHATRDRAFT_1971) or (PHATRDRAFT_42446) or (PHATRDRAFT_20460) or (PHATRDRAFT_15294) or (PHATRDRAFT_45551) or (PHATRDRAFT_11916 and PHATRDRAFT_43099) or (PHATRDRAFT_43099) or (PHATRDRAFT_48799 and PHATRDRAFT_45518) or (PHATRDRAFT_11916) or (PHATRDRAFT_48799)

4. RXN-15044
   glycerone phosphate + oleoyl-CoA => 1-oleoyl-2-lyso-glycerone phosphate + coenzyme A  (cytosol)
   Genes: (PHATRDRAFT_54718) or (PHATRDRAFT_54709)

5. RXN-15046
   1-oleoyl-2-lyso-glycerone phosphate + NADPH + H+ => 1-oleoyl-sn-glycerol 3-phosphate + NADP+  (cytosol)
   Genes: PHATR_36881

Subsystem: phosphatidate biosynthesis (yeast)